One subsystem of AGORA2 Salmonella enterica subsp enterica serovar Enteritidis str 642044 8 1, a genome-scale metabolic model of Salmonella enterica subsp enterica serovar Enteritidis str 642044 8 1, version 2.01: 34 reactions and 40 genes.

1. acyl-CoA dehydrogenase (Isobutiryl-CoA), EC 1.3.8.1
   2 isobutyryl-CoA(4-) + O2 → 2 2-Methylprop-2-enoyl-CoA + 2 H2O  (cytosol)
   Genes: SEEE4441_RS44150
   MetaNetX MNXR428

2. 2-Methylpropanoyl-coa[c]:(acceptor) 2,3-oxidoreductase, EC 1.3.8.1, 1.3.8.7, 1.3.99.12
   FAD + isobutyryl-CoA(4-) ⇌ 2-Methylprop-2-enoyl-CoA + FADH2  (cytosol)
   Genes: SEEE4441_RS28200
   MetaNetX MNXR81485

3. (2S)-alpha-Leucine 2,3-aminomutase
   L-leucine ⇌ (3R)-beta-Leucine  (cytosol)
   Genes: SEEE4441_RS26455

4. dihydroxy-acid dehydratase (2,3-dihydroxy-3-methylbutanoate), EC 4.2.1.9
   (R)-2,3-Dihydroxy-3-methylbutanoate → 3-methyl-2-oxobutanoate + H2O  (cytosol)
   Genes: 984231.3.1788.peg or 984231.3.2381.peg
   MetaNetX MNXR68691

5. 3-methyl-2-oxobutanoate synthase, EC 2.3.3.13, 4.1.3.12
   3-Carboxy-3-hydroxy-4-methylpentanoate + CoA + H+ ⇌ 3-methyl-2-oxobutanoate + Acetyl-CoA + H2O  (cytosol)
   Genes: 984231.3.1556.peg
   MetaNetX MNXR3135

6. Valine Transaminase, EC 2.6.1.42, 2.6.1.6
   2-Oxoglutarate + L-valine ⇌ 3-methyl-2-oxobutanoate + L-glutamate  (cytosol)
   Genes: 984231.3.1789_18.peg
   KEGG R01214; MetaNetX MNXR96230

7. Valine-pyruvate aminotransferase, reversible, EC 2.6.1.66
   Pyruvate + L-valine ⇌ 3-methyl-2-oxobutanoate + L-alanine  (cytosol)
   Genes: 984231.3.2531.peg
   MetaNetX MNXR5342

8. Isoleucine Transaminase, EC 2.6.1.42
   2-Oxoglutarate + L-isoleucine ⇌ 3-methyl-2-oxopentanoate + L-glutamate  (cytosol)
   Genes: 984231.3.1789_18.peg
   Rhea 24804; KEGG R02199; MetaNetX MNXR96228

9. 2-oxoisovalerate dehydrogenase (acylating; 3-methyl-2-oxopentanoate), EC 1.2.1.25
   3-methyl-2-oxopentanoate + CoA + NAD+ → 2-methylbutanoyl-CoA(4-) + CO2 + NADH  (cytosol)
   MetaNetX MNXR79602

10. (S)-2-methylbutanoyl-coa[c]:acceptor 2,3-oxidoreductase, EC 1.3.8.1, 1.3.8.7, 1.3.99.12
   2-methylbutanoyl-CoA(4-) + FAD ⇌ 2-methylcrotonoyl-CoA(4-) + FADH2  (cytosol)
   Genes: SEEE4441_RS28200
   MetaNetX MNXR81481

11. (S)-2-methylbutanoyl-CoA:oxygen 2,3-oxidoreductase, EC 1.3.8.1
   2 2-methylbutanoyl-CoA(4-) + O2 → 2 2-methylcrotonoyl-CoA(4-) + 2 H2O  (cytosol)
   Genes: SEEE4441_RS44150
   MetaNetX MNXR79601

12. Leucine Transaminase, EC 2.6.1.42, 2.6.1.6, 2.6.1.67
   2-Oxoglutarate + L-leucine ⇌ 4-methyl-2-oxopentanoate + L-glutamate  (cytosol)
   Genes: 984231.3.1789_18.peg
   Rhea 18324; KEGG R01090; MetaNetX MNXR96229

13. 2-oxoisovalerate dehydrogenase (acylating; 4-methyl-2-oxopentaoate), EC 1.2.1.25
   4-methyl-2-oxopentanoate + CoA + NAD+ ⇌ CO2 + Isovaleryl-CoA + NADH  (cytosol)
   MetaNetX MNXR3955

14. 3 hydroxyisobutyrate dehydrogenase, EC 1.1.1.31
   3-hydroxy-2-methylpropanoate + NAD+ → 2-methyl-3-oxopropanoate + H+ + NADH  (cytosol)
   Genes: SEEE4441_RS25865 or SEEE4441_RS26065
   MetaNetX MNXR2960

15. (2R,3S)-3-methylmalate:NAD+ oxidoreductase
   D-erythro-3-Methylmalate + NAD+ → 2-Oxobutanoate + CO2 + NADH  (cytosol)
   Genes: 984231.3.1555.peg

16. (S)-2-Aceto-2-hydroxybutanoate pyruvate-lyase (carboxylating), EC 2.2.1.6
   2-Oxobutanoate + Hydroxy ethyl Thiamin diphosphate ⇌ (S)-2-Aceto-2-hydroxybutanoate + Thiamine diphosphate  (cytosol)
   Genes: 984231.3.1558_6.peg or 984231.3.1559_7.peg or 984231.3.1790_7.peg or 984231.3.1791_6.peg or 984231.3.2664_7.peg or 984231.3.2665_6.peg
   MetaNetX MNXR79679

17. (S)-2-Aceto-2-hydroxybutanoate isomerase, EC 1.1.1.86, 5.4.99.3
   (S)-2-Aceto-2-hydroxybutanoate ⇌ (R)-3-Hydroxy-3-methyl-2-oxopentanoate  (cytosol)
   Genes: (SEEE4441_RS25520 or WP_000024943.1) or (WP_000024943.1 or SEEE4441_RS25520)
   MetaNetX MNXR76597

18. (R)-2,3-Dihydroxy-3-methylpentanoate:NADP+ oxidoreductase, EC 1.1.1.86
   (R)-2,3-Dihydroxy-3-methylpentanoate + NADP+ ⇌ (R)-3-Hydroxy-3-methyl-2-oxopentanoate + H+ + NADPH  (cytosol)
   Genes: (SEEE4441_RS25520 or WP_000024943.1) or (SEEE4441_RS25520 or WP_000024943.1)
   MetaNetX MNXR83171

19. ketol-acid reductoisomerase (2-Acetolactate), EC 1.1.1.86
   (S)-2-Aceto-2-hydroxybutanoate + H+ + NADPH ⇌ (R)-2,3-Dihydroxy-3-methylpentanoate + NADP+  (cytosol)
   Genes: 984231.3.1783.peg

20. Dihydroxy-acid dehydratase (2,3-dihydroxy-3-methylpentanoate), EC 4.2.1.9
   (R)-2,3-Dihydroxy-3-methylpentanoate → 3-methyl-2-oxopentanoate + H2O  (cytosol)
   Genes: 984231.3.1788.peg or 984231.3.2381.peg
   MetaNetX MNXR79704

21. pyruvatethiamin diphosphate acetaldehydetransferase, EC 2.2.1.6
   H+ + Pyruvate + Thiamine diphosphate → CO2 + Hydroxy ethyl Thiamin diphosphate  (cytosol)
   Genes: SEEE4441_RS25955 or ((SEEE4441_RS37605 or SEEE4441_RS29030 or SEEE4441_RS25480) and (SEEE4441_RS25485 or SEEE4441_RS37610 or WP_001563086.1 or SEEE4441_RS29025)) or (WP_000003851.1 or SEEE4441_RS28840) or WP_000168439.1 or SEEE4441_RS25955
   MetaNetX MNXR73600

22. 2-Acetolactate pyruvate-lyase (carboxylating), EC 2.2.1.6
   (S)-2-Acetolactate + Thiamine diphosphate ⇌ Hydroxy ethyl Thiamin diphosphate + Pyruvate  (cytosol)
   Genes: 984231.3.1558_6.peg or 984231.3.1559_7.peg or 984231.3.1790_7.peg or 984231.3.1791_6.peg or 984231.3.2664_7.peg or 984231.3.2665_6.peg
   MetaNetX MNXR70454

23. acetolactate synthase, EC 2.2.1.6
   H+ + 2 Pyruvate → (S)-2-Acetolactate + CO2  (cytosol)
   Genes: WP_000168439.1
   MetaNetX MNXR68259

24. (S)-2-Acetolactate isomerase, EC 5.4.99.3, 1.1.1.86
   (S)-2-Acetolactate ⇌ 2-Oxo-3-hydroxyisovalerate  (cytosol)
   Genes: 984231.3.1783.peg
   MetaNetX MNXR74397

25. ketol-acid reductoisomerase (2,3-dihydroxy-3-methylbutanoate), EC 1.1.1.86
   (R)-2,3-Dihydroxy-3-methylbutanoate + NADP+ ⇌ 2-Oxo-3-hydroxyisovalerate + H+ + NADPH  (cytosol)
   Genes: 984231.3.1783.peg
   MetaNetX MNXR74267

26. ketol-acid reductoisomerase (2,3-dihydroxy-3-methylbutanoate), EC 1.1.1.86
   (R)-2,3-Dihydroxy-3-methylbutanoate + NADP+ ⇌ (S)-2-Acetolactate + H+ + NADPH  (cytosol)
   Genes: 984231.3.1783.peg
   MetaNetX MNXR69294

27. Lipoamide synthase, EC 1.2.4.1
   S-Acetyldihydrolipoamide + Thiamine diphosphate → Hydroxy ethyl Thiamin diphosphate + lipoamide  (cytosol)
   Genes: SEEE4441_RS28840 or WP_000003851.1
   MetaNetX MNXR79609

28. 3-isopropylmalate dehydrogenase (EC 1.1.1.85)
   3-Carboxy-2-hydroxy-4-methylpentanoate + NAD+ ⇌ 3-Carboxy-4-methyl-2-oxopentanoate + H+ + NADH  (cytosol)
   Genes: 984231.3.1555.peg
   MetaNetX MNXR3132

29. 2-Oxo-4-methyl-3-carboxypentanoate decarboxylation, EC 1.1.1.85
   3-Carboxy-4-methyl-2-oxopentanoate + H+ → 4-methyl-2-oxopentanoate + CO2  (cytosol)
   MetaNetX MNXR3962

30. 3-isopropylmalate dehydratase, EC 4.2.1.33
   3-Carboxy-2-hydroxy-4-methylpentanoate ⇌ 2-Isopropylmaleate + H2O  (cytosol)
   Genes: 984231.3.1345_16.peg or 984231.3.1346_15.peg or 984231.3.1553_16.peg or 984231.3.1554_15.peg
   MetaNetX MNXR3134

31. 2-isopropylmalate hydratase, EC 4.2.1.33
   2-Isopropylmaleate + H2O ⇌ 3-Carboxy-3-hydroxy-4-methylpentanoate  (cytosol)
   Genes: 984231.3.1345_16.peg or 984231.3.1346_15.peg or 984231.3.1553_16.peg or 984231.3.1554_15.peg
   MetaNetX MNXR3133

32. 2-Methylacetyl-CoA thiolase, EC 2.3.1.16
   2-methylacetoacetyl-CoA(4-) + CoA → Acetyl-CoA + Propanoyl-CoA  (cytosol)
   Genes: SEEE4441_RS26060 or WP_000438783.1 or SEEE4441_RS25860 or WP_001248128.1
   MetaNetX MNXR342

33. (2R,3S)-2-methylmalyl-CoA hydro-lyase (2-methylfumaryl-CoA-forming)
   L-erythro-3-Methylmalyl-CoA ⇌ H2O + H+ + Mesaconyl-CoA  (cytosol)
   Genes: SEEE4441_RS26065 or SEEE4441_RS25865

34. methylmalonate-semialdehyde dehydrogenase (propanol), EC 1.2.1.27
   CoA + NAD+ + Propanal → H+ + NADH + Propanoyl-CoA  (cytosol)
   Genes: SEEE4441_RS39020
   MetaNetX MNXR3606

Subsystem: Valine, leucine, and isoleucine metabolism